Path2Models BMID000000141886: Benzoxazinoid biosynthesis
Organism: Streptosporangium roseum (strain ATCC 12428 / DSM 43021 / JCM 3005 / NI 9100)
1 reaction and 6 genes.
The model assigns no subsystems; reactions are grouped by the KEGG pathway of their KEGG reaction, so a group may be only a fragment of its pathway. Arrows are two-way because the pipeline did not curate directions.

1. (1S,2R)-1-C-(indol-3-yl)glycerol 3-phosphate D-glyceraldehyde-3-phosphate-lyase (MNXR5141_i), EC 4.1.2.8, 4.2.1.20
   indole + D-glyceraldehyde 3-phosphate <=> (1S,2R)-1-C-(indol-3-yl)glycerol 3-phosphate(2-)  (intracellular)
   Genes: Sros_2941 or Sros_4954 or MetaCyc_GI0V_2963_MONOMER or MetaCyc_GI0V_4983_MONOMER or MetaCyc_GI0V_2962_MONOMER or MetaCyc_GI0V_4984_MONOMER